One subsystem of ModelinRefCondition_4abz_c (bgoli/cbmpy-dev), a genome-scale metabolic model of an organism or community that the file does not name: 44 reactions.
The model file names no subsystems; reactions are grouped by the subsystem or pathway that their identifiers have in BiGG, VMH, KEGG or MetaCyc, so a group may be only a fragment of its pathway.

1. calcium (Ca+2) transport via diffusion (extracellular to periplasm), EC 3.6.3.8
   Calcium [extracellular space] ⇌ Calcium [periplasm]

2. L-glutamate transport via diffusion (extracellular to periplasm)
   L-Glutamate [extracellular space] ⇌ L-Glutamate [periplasm]

3. Glycine transport via diffusion (extracellular to periplasm)
   Glycine [extracellular space] ⇌ Glycine [periplasm]

4. L-glutamine transport via diffusion (extracellular to periplasm)
   L-Glutamine [extracellular space] ⇌ L-Glutamine [periplasm]

5. iron (II) transport via diffusion (extracellular to periplasm)
   Fe2+ [extracellular space] ⇌ Fe2+ [periplasm]

6. molybdate transport via diffusion (extracellular to periplasm)
   Molybdate [extracellular space] ⇌ Molybdate [periplasm]

7. H2O transport via diffusion (extracellular to periplasm)
   H2O [extracellular space] ⇌ H2O [periplasm]

8. proton transport via diffusion (extracellular to periplasm)
   H+ [extracellular space] ⇌ H+ [periplasm]

9. Malate transport via diffusion (extracellular to periplasm)
   L-Malate [extracellular space] ⇌ L-Malate [periplasm]

10. pyruvate transport via diffusion (extracellular to periplasm)
   Pyruvate [extracellular space] ⇌ Pyruvate [periplasm]

11. alpha-ketoglutarate transport via diffusion (extracellular to periplasm)
   2-Oxoglutarate [extracellular space] ⇌ 2-Oxoglutarate [periplasm]

12. hydrogen transport
   H2 [extracellular space] ⇌ H2 [periplasm]

13. sucrose transport transport via diffusion (extracellular to periplasm)
   Sucrose [extracellular space] ⇌ Sucrose [periplasm]

14. glucose transport via diffusion (extracellular to periplasm)
   D-Glucose [extracellular space] ⇌ D-Glucose [periplasm]

15. L-leucine transport via diffusion (extracellular to periplasm)
   L-Leucine [extracellular space] ⇌ L-Leucine [periplasm]

16. copper (Cu+2) transport via diffusion (extracellular to periplasm)
   Cu2+ [extracellular space] ⇌ Cu2+ [periplasm]

17. L-alanine transport via diffusion (extracellular to periplasm)
   L-Alanine [extracellular space] ⇌ L-Alanine [periplasm]

18. ammonia transport via diffusion (extracellular to periplasm)
   Ammonium [extracellular space] ⇌ Ammonium [periplasm]

19. L-arginine transport via diffusion (extracellular to periplasm)
   L-Arginine [extracellular space] ⇌ L-Arginine [periplasm]

20. sulfate transport via diffusion (extracellular to periplasm)
   Sulfate [extracellular space] ⇌ Sulfate [periplasm]

21. spermidine transport via diffusion (extracellular to periplasm)
   Spermidine [extracellular space] ⇌ Spermidine [periplasm]

22. L-proline transport via diffusion (extracellular to periplasm)
   L-Proline [extracellular space] ⇌ L-Proline [periplasm]

23. putrescine transport via diffusion (extracellular to periplasm)
   Putrescine [extracellular space] ⇌ Putrescine [periplasm]

24. Ethanol transport via diffusion (extracellular to periplasm)
   Ethanol [extracellular space] ⇌ Ethanol [periplasm]

25. L-histidine transport via diffusion (extracellular to periplasm)
   L-Histidine [extracellular space] ⇌ L-Histidine [periplasm]

26. oxygen transport via diffusion (extracellular to periplasm)
   O2 [extracellular space] ⇌ O2 [periplasm]

27. iron (III) transport via diffusion (extracellular to periplasm)
   Fe3+ [extracellular space] ⇌ Fe3+ [periplasm]

28. acetate transport via diffusion (extracellular to periplasm)
   Acetate [extracellular space] ⇌ Acetate [periplasm]

29. Manganese (Mn+2) transport via diffusion (extracellular to periplasm)
   Mn2+ [extracellular space] ⇌ Mn2+ [periplasm]

30. sodium transport via diffusion (extracellular to periplasm)
   Sodium [extracellular space] ⇌ Sodium [periplasm]

31. L-lysine transport via diffusion (extracellular to periplasm)
   L-Lysine [extracellular space] ⇌ L-Lysine [periplasm]

32. Urea transport via diffusion (extracellular to periplasm)
   Urea [extracellular space] ⇌ Urea [periplasm]

33. nitrate transport via diffusion (extracellular to periplasm)
   Nitrate [extracellular space] ⇌ Nitrate [periplasm]

34. fumarate transport via diffusion (extracellular to periplasm)
   Fumarate [extracellular space] ⇌ Fumarate [periplasm]

35. D-fructose transport via diffusion (extracellular to periplasm)
   D-Fructose [extracellular space] ⇌ D-Fructose [periplasm]

36. cobalt (Co+2) transport via diffusion (extracellular to periplasm)
   Co2+ [extracellular space] ⇌ Co2+ [periplasm]

37. succinate transport via diffusion (extracellular to periplasm)
   Succinate [extracellular space] ⇌ Succinate [periplasm]

38. Cyanate transport via diffusion (extracellular to periplasm)
   Cyanate [extracellular space] ⇌ Cyanate [periplasm]

39. phosphate transport via diffusion (extracellular to periplasm)
   Phosphate [extracellular space] ⇌ Phosphate [periplasm]

40. citrate transport via diffusion (extracellular to periplasm)
   Citrate [extracellular space] ⇌ Citrate [periplasm]

41. L-serine transport via diffusion (extracellular to periplasm)
   L-Serine [extracellular space] ⇌ L-Serine [periplasm]

42. CO2 transport via diffusion (extracellular to periplasm)
   CO2 [extracellular space] ⇌ CO2 [periplasm]

43. zinc (Zn+2) transport via diffusion (extracellular to periplasm)
   Zinc [extracellular space] ⇌ Zinc [periplasm]

44. magnesium (Mg+2) transport via diffusion (extracellular to periplasm)
   magnesium [extracellular space] ⇌ magnesium [periplasm]

Subsystem: Transport, Outer Membrane Porin